iECED1_1282 (pascalaldo/bigg_models_data): Tyrosine, Tryptophan, and Phenylalanine Metabolism
Organism: an organism or community that the file does not name
23 reactions and 24 genes.
The model file names no subsystems; reactions are grouped by the subsystem or pathway that their identifiers have in BiGG, VMH, KEGG or MetaCyc, so a group may be only a fragment of its pathway.

- D-Erythrose 4-phosphate + H2O + Phosphoenolpyruvate => 2-Dehydro-3-deoxy-D-arabino-heptonate 7-phosphate + Phosphate in the cytosol. 3-deoxy-D-arabino-heptulosonate 7-phosphate synthetase (EC 2.5.1.54), encoded by ECED1_3040 or ECED1_0715 or ECED1_1906.
- 2-Dehydro-3-deoxy-D-arabino-heptonate 7-phosphate => 3-Dehydroquinate + Phosphate in the cytosol. 3-dehydroquinate synthase (EC 4.2.3.4), encoded by ECED1_4047.
- 3-Dehydroquinate => 3-Dehydroshikimate + H2O in the cytosol. 3-dehydroquinate dehydratase, irreversible (EC 4.2.1.10), encoded by ECED1_1892.
- 3-Dehydroshikimate + H+ + NADPH <=> NADP+ + Shikimate in the cytosol. shikimate dehydrogenase (EC 1.1.1.25, 1.1.1.282), encoded by ECED1_1891 or ECED1_3945.
- ATP + Shikimate => ADP + H+ + Shikimate 5-phosphate in the cytosol. shikimate kinase (EC 2.7.1.71), encoded by ECED1_4048 or ECED1_0411.
- Phosphoenolpyruvate + Shikimate 5-phosphate <=> 5-O-(1-Carboxyvinyl)-3-phosphoshikimate + Phosphate in the cytosol. 3-phosphoshikimate 1-carboxyvinyltransferase (EC 2.5.1.19), encoded by ECED1_0935.
- 5-O-(1-Carboxyvinyl)-3-phosphoshikimate => chorismate + Phosphate in the cytosol. chorismate synthase (EC 4.2.3.5), encoded by ECED1_2793.
- chorismate + L-Glutamine => Anthranilate + L-Glutamate + H+ + Pyruvate in the cytosol. anthranilate synthase (EC 4.1.3.27), encoded by ECED1_1470 and ECED1_1471.
- Acetyl-CoA + Anthranilate => N-Acetylanthranilate + CoA in the cytosol. acetyl-CoA:anthranilate acetyltransferase, encoded by ECED1_1616.
- Anthranilate + 5-Phospho-alpha-D-ribose 1-diphosphate => Diphosphate + N-(5-Phospho-D-ribosyl)anthranilate in the cytosol. anthranilate phosphoribosyltransferase (EC 2.4.2.18), encoded by ECED1_1470.
- N-(5-Phospho-D-ribosyl)anthranilate => 1-(2-Carboxyphenylamino)-1-deoxy-D-ribulose 5-phosphate in the cytosol. phosphoribosylanthranilate isomerase (irreversible) (EC 5.3.1.24), encoded by ECED1_1469.
- 1-(2-Carboxyphenylamino)-1-deoxy-D-ribulose 5-phosphate + H+ => C'-(3-Indolyl)-glycerol 3-phosphate + CO2 + H2O in the cytosol. indole-3-glycerol-phosphate synthase (EC 4.1.1.48), encoded by ECED1_1469.
- C'-(3-Indolyl)-glycerol 3-phosphate + L-Serine => Glyceraldehyde 3-phosphate + H2O + L-Tryptophan in the cytosol. tryptophan synthase (indoleglycerol phosphate) (EC 4.2.1.20), encoded by ECED1_1467 and ECED1_1468.
- H2O + L-Tryptophan <=> Indole + Ammonium + Pyruvate in the cytosol. Tryptophanase (L-tryptophan) (EC 4.1.99.1), encoded by ECED1_4399.
- Indole + L-Serine => H2O + L-Tryptophan in the cytosol. tryptophan synthase (indole) (EC 4.2.1.122, 4.2.1.20), encoded by ECED1_1467 and ECED1_1468.
- C'-(3-Indolyl)-glycerol 3-phosphate => Glyceraldehyde 3-phosphate + Indole in the cytosol. tryptophan synthase (indoleglycerol phosphate) (EC 4.1.2.8, 4.2.1.20), encoded by ECED1_1467 and ECED1_1468.
- 2-Oxoglutarate + L-Phenylalanine <=> L-Glutamate + Phenylpyruvate in the cytosol. phenylalanine transaminase (EC 2.6.1.1, 2.6.1.5, 2.6.1.57), encoded by ECED1_4768 or ECED1_0958 or ECED1_4456.
- 2-Oxoglutarate + L-Tyrosine <=> 3-(4-Hydroxyphenyl)pyruvate + L-Glutamate in the cytosol. tyrosine transaminase (EC 2.6.1.1, 2.6.1.5, 2.6.1.57), encoded by ECED1_4768 or ECED1_0958.
- chorismate => Prephenate in the cytosol. chorismate mutase (EC 5.4.99.5), encoded by ECED1_3038 or ECED1_3039.
- NAD+ + Prephenate => 3-(4-Hydroxyphenyl)pyruvate + CO2 + NADH in the cytosol. prephenate dehydrogenase (EC 1.3.1.12), encoded by ECED1_3039.
- H+ + Prephenate => CO2 + H2O + Phenylpyruvate in the cytosol. prephenate dehydratase (EC 4.2.1.51, 4.2.1.91), encoded by ECED1_3038.
- NAD+ + Quinate <=> 3-Dehydroquinate + 2 H+ + NADH in the cytosol. Quinate dehydrogenase (EC 1.1.1.24, 1.1.1.282), encoded by ECED1_1891.
- H2O + Phosphotyrosine => Phosphate + L-Tyrosine in the periplasm. phospho-L-tyrosine phosphatase (periplasmic), encoded by ECED1_4780.

Genes: ECED1_1616, ECED1_1470, ECED1_1471, ECED1_3038, ECED1_3039, ECED1_2793, ECED1_3040, ECED1_0715, ECED1_1906, ECED1_4047, ECED1_1892, ECED1_1469, ECED1_4768, ECED1_0958, ECED1_4456, ECED1_0935, ECED1_1891, ECED1_3945, ECED1_4048, ECED1_0411, ECED1_4399, ECED1_1467, ECED1_1468, ECED1_4780